Transport in Mesomycoplasma hyorhinis SK76
Subsystem of KBase model GCF_000313635.1, a genome-scale metabolic model of Mesomycoplasma hyorhinis SK76. It holds 34 reactions and 9 genes.
The model file names no subsystems; reactions are grouped by the subsystem or pathway that their identifiers have in BiGG, VMH, KEGG or MetaCyc, so a group may be only a fragment of its pathway.

1. Lead (Pb+2) ABC transporter (rxn10344_c0)
   H2O [cytosol] + ATP [cytosol] + Pb [cytosol] -> ADP [cytosol] + Phosphate [cytosol] + H+ [cytosol] + Pb [extracellular space]
   Genes: MOS_RS01420

2. oligopeptide-transporting ATPase (rxn05542_c0), EC 3.6.3.23, 3.A.1.5.-
   H2O [cytosol] + ATP [cytosol] + L-alanylglycine [extracellular space] -> ADP [cytosol] + Phosphate [cytosol] + H+ [cytosol] + L-alanylglycine [cytosol]
   Genes: (MOS_RS03690 and MOS_RS01985) or (MOS_RS01995 and MOS_RS03700) or MOS_RS01990 or MOS_RS01975

3. Dipeptide transport via ABC system (ala-thr) (rxn05545_c0), EC 3.A.1.5.-
   H2O [cytosol] + ATP [cytosol] + ala-L-Thr-L [extracellular space] -> ADP [cytosol] + Phosphate [cytosol] + H+ [cytosol] + ala-L-Thr-L [cytosol]
   Genes: (MOS_RS03690 and MOS_RS01985) or (MOS_RS01995 and MOS_RS03700) or MOS_RS01990 or MOS_RS01975

4. Dipeptide transport via ABC system (ala-glu) (rxn05541_c0), EC 3.A.1.5.-
   H2O [cytosol] + ATP [cytosol] + ala-L-glu-L [extracellular space] -> ADP [cytosol] + Phosphate [cytosol] + H+ [cytosol] + ala-L-glu-L [cytosol]
   Genes: (MOS_RS03690 and MOS_RS01985) or (MOS_RS01995 and MOS_RS03700) or MOS_RS01990 or MOS_RS01975

5. salicin transport via PEP:Pyr PTS (rxn05647_c0)
   Phosphoenolpyruvate [cytosol] + Salicin [extracellular space] <-> Pyruvate [cytosol] + Salicin-6P [cytosol]
   Genes: MOS_RS02705

6. chromate transport out via proton antiport (rxn05526_c0), EC 2.A.51.-.-
   H+ [extracellular space] + chromate [cytosol] <-> H+ [cytosol] + chromate [extracellular space]
   Genes: MOS_RS01805

7. oligopeptide-transporting ATPase (rxn05539_c0), EC 3.6.3.23, 3.A.1.5.-
   H2O [cytosol] + ATP [cytosol] + Cys-Gly [extracellular space] -> ADP [cytosol] + Phosphate [cytosol] + H+ [cytosol] + Cys-Gly [cytosol]
   Genes: (MOS_RS03690 and MOS_RS01985) or (MOS_RS01995 and MOS_RS03700) or MOS_RS01990 or MOS_RS01975

8. oligopeptide-transporting ATPase (rxn05535_c0), EC 3.6.3.23, 3.A.1.5.-
   H2O [cytosol] + ATP [cytosol] + Gly-Met [extracellular space] -> ADP [cytosol] + Phosphate [cytosol] + H+ [cytosol] + Gly-Met [cytosol]
   Genes: (MOS_RS03690 and MOS_RS01985) or (MOS_RS01995 and MOS_RS03700) or MOS_RS01990 or MOS_RS01975

9. oligopeptide-transporting ATPase (rxn05533_c0), EC 3.6.3.23, 3.A.1.5.-
   H2O [cytosol] + ATP [cytosol] + ala-L-asp-L [extracellular space] -> ADP [cytosol] + Phosphate [cytosol] + H+ [cytosol] + ala-L-asp-L [cytosol]
   Genes: (MOS_RS03690 and MOS_RS01985) or (MOS_RS01995 and MOS_RS03700) or MOS_RS01990 or MOS_RS01975

10. Gly-Phe ABC transporters (rxn12850_c0), EC 3.A.1.5.-
   H2O [cytosol] + ATP [cytosol] + Gly-Phe [extracellular space] -> ADP [cytosol] + Phosphate [cytosol] + H+ [cytosol] + Gly-Phe [cytosol]
   Genes: (MOS_RS03690 and MOS_RS01985) or (MOS_RS01995 and MOS_RS03700) or MOS_RS01990 or MOS_RS01975

11. Gly-Cys ABC transporters (rxn12848_c0), EC 3.A.1.5.-
   H2O [cytosol] + ATP [cytosol] + Gly-Cys [extracellular space] -> ADP [cytosol] + Phosphate [cytosol] + H+ [cytosol] + Gly-Cys [cytosol]
   Genes: (MOS_RS03690 and MOS_RS01985) or (MOS_RS01995 and MOS_RS03700) or MOS_RS01990 or MOS_RS01975

12. oligopeptide-transporting ATPase (rxn05547_c0), EC 3.6.3.23, 3.A.1.5.-
   H2O [cytosol] + ATP [cytosol] + Gly-Gln [extracellular space] -> ADP [cytosol] + Phosphate [cytosol] + H+ [cytosol] + Gly-Gln [cytosol]
   Genes: (MOS_RS03690 and MOS_RS01985) or (MOS_RS01995 and MOS_RS03700) or MOS_RS01990 or MOS_RS01975

13. Mg2+-importing ATPase (rxn10571_c0), EC 3.6.3.2, 7.2.2.m
   H2O [cytosol] + ATP [cytosol] + Mg [extracellular space] -> ADP [cytosol] + Phosphate [cytosol] + H+ [cytosol] + Mg [cytosol]

14. Gly-Try ABC transporters (rxn12851_c0), EC 3.A.1.5.-
   H2O [cytosol] + ATP [cytosol] + Gly-Tyr [extracellular space] -> ADP [cytosol] + Phosphate [cytosol] + H+ [cytosol] + Gly-Tyr [cytosol]
   Genes: (MOS_RS03690 and MOS_RS01985) or (MOS_RS01995 and MOS_RS03700) or MOS_RS01990 or MOS_RS01975

15. oligopeptide-transporting ATPase (rxn05544_c0), EC 3.6.3.23, 3.A.1.5.-
   H2O [cytosol] + ATP [cytosol] + Ala-Leu [extracellular space] -> ADP [cytosol] + Phosphate [cytosol] + H+ [cytosol] + Ala-Leu [cytosol]
   Genes: (MOS_RS03690 and MOS_RS01985) or (MOS_RS01995 and MOS_RS03700) or MOS_RS01990 or MOS_RS01975

16. oligopeptide-transporting ATPase (rxn05537_c0), EC 3.6.3.23
   H2O [cytosol] + ATP [cytosol] + gly-asp-L [extracellular space] -> ADP [cytosol] + Phosphate [cytosol] + H+ [cytosol] + gly-asp-L [cytosol]
   Genes: (MOS_RS03690 and MOS_RS01985) or (MOS_RS01995 and MOS_RS03700) or MOS_RS01990 or MOS_RS01975

17. Dipeptide transport via ABC system (gly-pro-L) (rxn05538_c0), EC 3.A.1.5.-
   H2O [cytosol] + ATP [cytosol] + gly-pro-L [extracellular space] -> ADP [cytosol] + Phosphate [cytosol] + H+ [cytosol] + gly-pro-L [cytosol]
   Genes: (MOS_RS03690 and MOS_RS01985) or (MOS_RS01995 and MOS_RS03700) or MOS_RS01990 or MOS_RS01975

18. Gly-Leu ABC transporters (rxn12849_c0), EC 3.A.1.5.-
   H2O [cytosol] + ATP [cytosol] + Gly-Leu [extracellular space] -> ADP [cytosol] + Phosphate [cytosol] + H+ [cytosol] + Gly-Leu [cytosol]
   Genes: (MOS_RS03690 and MOS_RS01985) or (MOS_RS01995 and MOS_RS03700) or MOS_RS01990 or MOS_RS01975

19. O2 transport via diffusion (rxn05468_c0)
   O2 [extracellular space] <-> O2 [cytosol]

20. Dipeptide transport via ABC system (gly-glu) (rxn05534_c0)
   H2O [cytosol] + ATP [cytosol] + gly-glu-L [extracellular space] -> ADP [cytosol] + Phosphate [cytosol] + H+ [cytosol] + gly-glu-L [cytosol]
   Genes: (MOS_RS03690 and MOS_RS01985) or (MOS_RS01995 and MOS_RS03700) or MOS_RS01990 or MOS_RS01975

21. oligopeptide-transporting ATPase (rxn05540_c0), EC 3.6.3.23, 3.A.1.5.-
   H2O [cytosol] + ATP [cytosol] + Ala-Gln [extracellular space] -> ADP [cytosol] + Phosphate [cytosol] + H+ [cytosol] + Ala-Gln [cytosol]
   Genes: (MOS_RS03690 and MOS_RS01985) or (MOS_RS01995 and MOS_RS03700) or MOS_RS01990 or MOS_RS01975

22. Dipeptide transport via ABC system (met-ala) (rxn05536_c0), EC 3.A.1.5.-
   H2O [cytosol] + ATP [cytosol] + met-L-ala-L [extracellular space] -> ADP [cytosol] + Phosphate [cytosol] + H+ [cytosol] + met-L-ala-L [cytosol]
   Genes: (MOS_RS03690 and MOS_RS01985) or (MOS_RS01995 and MOS_RS03700) or MOS_RS01990 or MOS_RS01975

23. Dipeptide transport via ABC system (gly-asn) (rxn05546_c0), EC 3.A.1.5.-
   H2O [cytosol] + ATP [cytosol] + gly-asn-L [extracellular space] -> ADP [cytosol] + Phosphate [cytosol] + H+ [cytosol] + gly-asn-L [cytosol]
   Genes: (MOS_RS03690 and MOS_RS01985) or (MOS_RS01995 and MOS_RS03700) or MOS_RS01990 or MOS_RS01975

24. oligopeptide-transporting ATPase (rxn05543_c0), EC 3.6.3.23, 3.A.1.5.-
   H2O [cytosol] + ATP [cytosol] + Ala-His [extracellular space] -> ADP [cytosol] + Phosphate [cytosol] + H+ [cytosol] + Ala-His [cytosol]
   Genes: (MOS_RS03690 and MOS_RS01985) or (MOS_RS01995 and MOS_RS03700) or MOS_RS01990 or MOS_RS01975

25. CO2 transporter via diffusion (rxn05467_c0)
   CO2 [extracellular space] <-> CO2 [cytosol]

26. Glucose-6-phosphate transport via phosphate antiport (rxn05563_c0)
   2 Phosphate [extracellular space] + D-glucose-6-phosphate [cytosol] -> 2 Phosphate [cytosol] + D-glucose-6-phosphate [extracellular space]

27. chlorideion transport out via diffusion (rxn10473_c0)
   Cl- [extracellular space] -> Cl- [cytosol]

28. Nitrogen exchange, diffusion (rxn10577_c0)
   N2 [cytosol] -> N2 [extracellular space]

29. sulfate transport in via proton symport (rxn05651_c0), EC 2.A.53.-.-
   Sulfate [extracellular space] + H+ [extracellular space] -> Sulfate [cytosol] + H+ [cytosol]

30. ZN2t4 (rxn05315_c0)
   Zn2+ [extracellular space] + H+ [cytosol] + K+ [cytosol] -> Zn2+ [cytosol] + H+ [extracellular space] + K+ [extracellular space]

31. ammonium transport out via K+ antiport (rxn10868_c0)
   NH3 [extracellular space] + K+ [cytosol] -> NH3 [cytosol] + K+ [extracellular space]

32. cobalt transport in/out via permease (no H+) (rxn10474_c0)
   Co2+ [extracellular space] -> Co2+ [cytosol]

33. Copper transport via ABC system (rxn10481_c0)
   H2O [cytosol] + ATP [cytosol] + Cu2+ [extracellular space] -> ADP [cytosol] + Phosphate [cytosol] + Cu2+ [cytosol] + H+ [cytosol]
   Genes: MOS_RS01420

34. Copper-transporting ATPase (rxn05528_c0), EC 3.6.3.-, 3.6.3.4, 3.A.3.-.-
   H2O [cytosol] + ATP [cytosol] + Cu2+ [cytosol] -> ADP [cytosol] + Phosphate [cytosol] + Cu2+ [extracellular space] + H+ [cytosol]
   Genes: MOS_RS01420

Genes: MOS_RS01420, MOS_RS03690, MOS_RS01985, MOS_RS01995, MOS_RS03700, MOS_RS01990, MOS_RS01975, MOS_RS02705, MOS_RS01805